Reduced_model_CF_ZeLa_P4_Bio146 (LewisLabUCSD/iCHO3K): STEROID METABOLISM
Organism: an organism or community that the file does not name
7 reactions and 14 genes.

reaction | equation | compartment | EC | gene rule | PMID
HMR_1644: 3Alpha, 7Alpha, 12Alpha-Trihydroxy-5Beta-Cholest-24-Enoyl Coenzyme A Hydratase | h2o + 3alpha,7alpha,12alpha-trihydroxy-5beta-cholest-24-enoyl coenzyme a => (24r,25r)-3alpha,7alpha,12alpha,24-tetrahydroxy-5beta-cholestan-26-oyl coenzyme a | mitochondrion | - | Hsd17b4 | -
HMR_1651: 3-Hydroxyacyl Coenzyme A Dehydrogenase | NAD+ + (24r,25r)-3alpha,7alpha,12alpha,24-tetrahydroxy-5beta-cholestan-26-oyl coenzyme a <=> H+ + NADH + 3a,7a,12a-trihydroxy-5b-24-oxocholestanoyl coenzyme a | mitochondrion | - | Hsd17b10 or Hadha or Hadh | -
HSD17B1: testicular 17-beta-hydroxysteroid dehydrogenase | H+ + NADPH + estrone cytosol <=> NADP+ + estradiol c | cytosol | 1.1.1.51, 1.1.1.62 | Hsd17b1 or Hsd17b8 | -
GapFill-R03089 | H+ + o2 + NADPH + estradiol c <=> h2o + NADP+ + estriol c | cytosol | - | LOC100751269 | -
HSD17B7r: 17Beta-Estradiol 17-Dehydrogenase | H+ + NADPH + estrone cytosol => NADP+ + estradiol c | endoplasmic reticulum | 1.1.1.51, 1.1.1.62 | LOC100762147 or Hsd17b2 or Hsd17b1 or Hsd17b7 or Hsd17b12 or Hsd17b11 or Hsd17b8 | -
HSD17B8r: 17-beta-hydroxysteroid dehydrogenase | H+ + NADH + estrone cytosol => NAD+ + estradiol c | endoplasmic reticulum | 1.1.1.51, 1.1.1.62 | Hsd17b2 or Hsd17b12 or Hsd17b3 | -
UGT1A2r: UDP-glucuronosyltransferase 1-10 precursor, microsomal | 2 udp-d-glucuronate + bilirubin cytosol => 2 udp c9h11n2o12p2 + bilirubin beta-diglucuronide | endoplasmic reticulum | 2.4.1.95 | LOC100755423 | -

Genes: LOC100751269, Hsd17b4, Hsd17b10, Hadha, Hadh, Hsd17b1, Hsd17b8, LOC100762147, Hsd17b2, Hsd17b7, Hsd17b12, Hsd17b11, Hsd17b3, LOC100755423